Listeria monocytogenes J0161 (ModelSEED/ProjectNotebooks): Lysine biosynthesis
Organism: Listeria monocytogenes J0161
9 reactions and 8 genes.
The model file names no subsystems; reactions are grouped by the subsystem or pathway that their identifiers have in BiGG, VMH, KEGG or MetaCyc, so a group may be only a fragment of its pathway.

- L-2-Amino-6-oxopimelate -> H2O + H+ + tetrahydrodipicolinate in the cytosol. rxn03012 (EC 3.5.99.-), spontaneous (no gene).
- NADP + tetrahydrodipicolinate <-> NADPH + Dihydrodipicolinate + H+ in the cytosol. 2,3,4,5-Tetrahydrodipicolinate:NADP+ oxidoreductase (EC 1.3.1.26), encoded by peg_115.
- H2O + tetrahydrodipicolinate + Acetyl-CoA <-> L-2-Acetamido-6-oxopimelate + CoA in the cytosol. Acetyl-CoA:L-2,3,4,5-tetrahydrodipicolinate N2-acetyltransferase (EC 2.3.1.89), encoded by peg_617.
- N-acetyl-LL-2,6-diaminopimelate + 2-Oxoglutarate <-> L-Glutamate + L-2-Acetamido-6-oxopimelate in the cytosol. Acetyl-L,L-diaminopimelate aminotransferase (EC 2.6.1.-), encoded by peg_612.
- H2O + N-acetyl-LL-2,6-diaminopimelate <-> LL-2,6-Diaminopimelate + Acetate in the cytosol. N6-Acetyl-LL-2,6-diaminoheptanedioate amidohydrolase (EC 3.5.1.47), encoded by peg_618.
- LL-2,6-Diaminopimelate <-> meso-2,6-Diaminopimelate in the cytosol. LL-2,6-Diaminoheptanedioate 2-epimerase (EC 5.1.1.7), encoded by peg_229.
- meso-2,6-Diaminopimelate + H+ -> CO2 + L-Lysine in the cytosol. meso-2,6-Diaminoheptanedioate carboxy-lyase (EC 4.1.1.20), encoded by peg_161.
- meso-2,6-Diaminopimelate + ATP + UDP-N-acetylmuramoyl-L-alanyl-D-glutamate -> Phosphate + UDP-N-acetylmuramoyl-L-alanyl-D-gamma-glutamyl-meso-2-6-diaminopimelate + ADP + H+ in the cytosol. UDP-N-acetylmuramoyl-L-alanyl-D-glutamate:meso-2,6- (EC 6.3.2.13), encoded by peg_251.
- UDP-N-acetylmuramoyl-L-alanyl-D-gamma-glutamyl-meso-2-6-diaminopimelate + ATP + Ala-Ala -> Phosphate + ADP + H+ + UDP-N-acetylmuramoyl-L-alanyl-D-glutamyl-6-carboxy-L-lysyl-D-alanyl- D-alanine in the cytosol. UDP-N-acetylmuramoyl-L-alanyl-D-glutamyl-meso-2,6- (EC 6.3.2.10, 6.3.2.15), encoded by peg_3036.